metaCycRxns (SysBioChalmers/RAVEN): spectinabilin biosynthesis
Organism: an organism or community that the file does not name
6 reactions.

1. RXN-20202
   A(H2) + 2 O2 + ABEE -> an oxidized electron carrier + 4-Nitrobenzoic acid + 2 H2O
   Evidence: PMID 17765264

2. RXN-20207
   ATP + CoA + 4-Nitrobenzoic acid -> AMP + 4-nitrobenzoyl-CoA + PPi

3. RXN-20234
   4-nitrobenzoyl-CoA + 6 D-methylmalonyl-CoA + Malonyl-CoA + 6 NADPH + 13 H+ + a holo-[spectinabilin polyketide synthase] -> 7 CO2 + 8 CoA + (2Z,4Z,8E,10E,12E,14E)-3,5-dihydroxy-2,4,8,10,12,14-hexamethyl-15-(4-nitrophenyl)pentadeca-2,4,8,10,12,14-hexaenoyl-[spectinabilin polyketide synthase] + 6 NADP + 5 H2O

4. RXN-20236
   (2Z,4Z,8E,10E,12E,14E)-3,5-dihydroxy-2,4,8,10,12,14-hexamethyl-15-(4-nitrophenyl)pentadeca-2,4,8,10,12,14-hexaenoyl-[spectinabilin polyketide synthase] -> 2-hydroxy-3,5-dimethyl-6-[(3E,5E,7E,9E)-3,5,7,9-tetramethyl-10-(4-nitrophenyl)deca-3,5,7,9-tetraen-1-yl]pyran-4-one + a holo-[spectinabilin polyketide synthase]

5. RXN-20237, EC 2.1.1.353
   2-hydroxy-3,5-dimethyl-6-[(3E,5E,7E,9E)-3,5,7,9-tetramethyl-10-(4-nitrophenyl)deca-3,5,7,9-tetraen-1-yl]pyran-4-one + S-Adenosyl-L-methionine -> S-Adenosyl-homocysteine + 2-methoxy-3,5-dimethyl-6-[(3E,5E,7E,9E)-3,5,7,9-tetramethyl-10-(4-nitrophenyl)deca-3,5,7,9-tetraen-1-yl]-4H-pyran-4-one + H+

6. RXN-20238, EC 1.14.15.37
   2-methoxy-3,5-dimethyl-6-[(3E,5E,7E,9E)-3,5,7,9-tetramethyl-10-(4-nitrophenyl)deca-3,5,7,9-tetraen-1-yl]-4H-pyran-4-one + 2 O2 + 4 H+ + 4 Reduced-ferredoxins -> 2-methoxy-3,5-dimethyl-6-[(2R,4Z)-4-[(2E,4E,6E)-2,4,6-trimethyl-7-(4-nitrophenyl)hepta-2,4,6-trien-1-ylidene]oxolan-2-yl]pyran-4-one + 4 Oxidized-ferredoxins + 3 H2O